TparvaMuguga (maureencarey/paradigm): Drug metabolism - other enzymes
Organism: an organism or community that the file does not name
3 reactions and 3 genes.
The model file names no subsystems; reactions are grouped by the subsystem or pathway that their identifiers have in BiGG, VMH, KEGG or MetaCyc, so a group may be only a fragment of its pathway.

1. 6-thioinosine 5'-monophosphate:NAD oxidoreductase, EC 1.1.1.205
   6-Thioinosine-5'-monophosphate + H2O + NAD+ -> 6-Thioxanthine 5'-monophosphate + H+ + NADH  (cytoplasm)
   Genes: TP03_0220-t26_1-p1
   KEGG R08240; MetaNetX MNXR95106

2. 6-thioxanthine 5'-monophosphate:L-glutamine amido-ligase, EC 6.3.5.2
   6-Thioxanthine 5'-monophosphate + ATP + L-Glutamine + H2O -> 6-Thioguanosine monophosphate + AMP + L-Glutamate + 2 H+ + Diphosphate  (cytoplasm)
   Genes: TP01_0862
   KEGG R08244; MetaNetX MNXR95107

3. 5-fluorouracil phosphoribosyltransferase, EC 2.4.2.10
   5-Fluorouracil + 5-Phospho-alpha-D-ribose 1-diphosphate -> 5-Fluorouridine monophosphate + H+ + Diphosphate  (cytoplasm)
   Genes: TP01_0073
   KEGG R08231; MetaNetX MNXR95071

Genes: TP03_0220-t26_1-p1, TP01_0073, TP01_0862